One subsystem of unknown_taxon_SEED_model (freiburgermsu/CommScores), a genome-scale metabolic model of an organism or community that the file does not name: 18 reactions and 34 genes.
The model file names no subsystems; reactions are grouped by the subsystem or pathway that their identifiers have in BiGG, VMH, KEGG or MetaCyc, so a group may be only a fragment of its pathway.

1. NAD+ phosphohydrolase, EC 3.6.1.22, 3.6.1.9
   H2O + NAD -> AMP + 2 H+ + Nicotinamide ribonucleotide  (cytosol)
   Genes: KA_S6_assembly.RAST.CDS.4242 or KA_S6_assembly.RAST.CDS.4242_mRNA

2. Nicotinamide ribonucleotide phosphohydrolase, EC 3.1.3.5
   H2O + Nicotinamide ribonucleotide -> Phosphate + N-Ribosylnicotinamide  (cytosol)
   Genes: KA_S6_assembly.RAST.CDS.424 or KA_S6_assembly.RAST.CDS.3802 or KA_S6_assembly.RAST.CDS.1938

3. N-Ribosylnicotinamide:orthophosphate ribosyltransferase, EC 2.4.2.1
   Phosphate + N-Ribosylnicotinamide <-> H+ + Nicotinamide + Ribose 1-phosphate  (cytosol)
   Genes: KA_S6_assembly.RAST.CDS.2408 or KA_S6_assembly.RAST.CDS.2408_mRNA

4. Nicotinamide amidohydrolase, EC 3.5.1.19, 3.5.1.4
   H2O + Nicotinamide -> NH3 + Niacin  (cytosol)
   Genes: KA_S6_assembly.RAST.CDS.2972 or KA_S6_assembly.RAST.CDS.2972_mRNA

5. nicotinic acid mononucleotide pyrophosphorylase, EC 2.4.2.11, 6.3.4.21
   H2O + ATP + PRPP + Niacin -> ADP + Phosphate + PPi + H+ + Nicotinate ribonucleotide  (cytosol)
   Genes: KA_S6_assembly.RAST.CDS.2719 or KA_S6_assembly.RAST.CDS.2719_mRNA

6. Nicotinate D-ribonucleotide phosphohydrolase, EC 3.1.3.5
   H2O + Nicotinate ribonucleotide -> Phosphate + Nicotinate D-ribonucleoside  (cytosol)
   Genes: KA_S6_assembly.RAST.CDS.424 or KA_S6_assembly.RAST.CDS.1938 or (KA_S6_assembly.RAST.CDS.1938 or KA_S6_assembly.RAST.CDS.3639 or KA_S6_assembly.RAST.CDS.3639_mRNA or KA_S6_assembly.RAST.CDS.4218)

7. Nicotinate D-ribonucleoside:orthophosphate ribosyltransferase, EC 2.4.2.1
   Phosphate + Nicotinate D-ribonucleoside <-> H+ + Niacin + Ribose 1-phosphate  (cytosol)
   Genes: KA_S6_assembly.RAST.CDS.2408 or KA_S6_assembly.RAST.CDS.2408_mRNA

8. Nicotinate D ribonucleotide diphosphate phosphoribosyltransferase, EC 2.4.2.11
   PPi + Nicotinate ribonucleotide <-> PRPP + Niacin  (cytosol)
   Genes: KA_S6_assembly.RAST.CDS.2719 or KA_S6_assembly.RAST.CDS.2719_mRNA

9. Nicotinate nucleotide pyrophosphate phosphoribosyltransferase carboxylating, EC 2.4.2.19
   H+ + PRPP + Quinolinate -> CO2 + PPi + Nicotinate ribonucleotide  (cytosol)
   Genes: KA_S6_assembly.RAST.CDS.2525 or KA_S6_assembly.RAST.CDS.2525_mRNA

10. Nicotinamide-D-ribonucleotide amidohydrolase, EC 3.5.1.42
   H2O + Nicotinamide ribonucleotide <-> NH3 + Nicotinate ribonucleotide  (cytosol)
   Genes: KA_S6_assembly.RAST.CDS.1886 or KA_S6_assembly.RAST.CDS.1886_mRNA

11. ATP:nicotinamide-nucleotide adenylyltransferase, EC 2.7.7.1, 2.7.7.18
   ATP + Nicotinate ribonucleotide <-> PPi + Deamido-NAD  (cytosol)
   Genes: KA_S6_assembly.RAST.CDS.182 or KA_S6_assembly.RAST.CDS.182_mRNA

12. deamido NAD plus ammonia ligase AMP forming, EC 6.3.1.5, 6.3.5.1
   ATP + NH3 + Deamido-NAD -> NAD + PPi + AMP + 2 H+  (cytosol)
   Genes: KA_S6_assembly.RAST.CDS.3011 or KA_S6_assembly.RAST.CDS.3011_mRNA

13. ATP:N-ribosylnicotinamide 5'-phosphotransferase, EC 2.7.1.22
   ATP + N-Ribosylnicotinamide -> ADP + H+ + Nicotinamide ribonucleotide  (cytosol)
   Genes: KA_S6_assembly.RAST.CDS.2413

14. ATP:nicotinamide-nucleotide adenylyltransferase, EC 2.7.7.1, 2.7.7.18
   ATP + Nicotinamide ribonucleotide -> NAD + PPi  (cytosol)
   Genes: (KA_S6_assembly.RAST.CDS.182 or KA_S6_assembly.RAST.CDS.182_mRNA) or KA_S6_assembly.RAST.CDS.2413

15. NADPH:NAD+ oxidoreductase (B-specific), EC 1.6.1.1, 1.6.1.2, 1.6.1.3
   NAD + NADPH -> NADH + NADP  (cytosol)
   Genes: (KA_S6_assembly.RAST.CDS.3940 or KA_S6_assembly.RAST.CDS.3940_mRNA) or (KA_S6_assembly.RAST.CDS.1350 and KA_S6_assembly.RAST.CDS.1350 and (KA_S6_assembly.RAST.CDS.1351 or KA_S6_assembly.RAST.CDS.1351_mRNA))

16. ATP:NAD+ 2'-phosphotransferase, EC 2.7.1.23
   ATP + NAD <-> NADP + ADP + H+  (cytosol)
   Genes: KA_S6_assembly.RAST.CDS.1772 or KA_S6_assembly.RAST.CDS.1772_mRNA

17. L aspartate oxygen oxidoreductase, EC 1.4.3.16
   O2 + L-Aspartate -> H2O2 + H+ + Iminoaspartate  (cytosol)
   Genes: KA_S6_assembly.RAST.CDS.3731 or KA_S6_assembly.RAST.CDS.3731_mRNA

18. glycerone phosphate iminosuccinate alkyltransferase cyclizing, EC 2.5.1.72
   Glycerone-phosphate + Iminoaspartate -> 2 H2O + Phosphate + Quinolinate  (cytosol)
   Genes: KA_S6_assembly.RAST.CDS.108 or KA_S6_assembly.RAST.CDS.108_mRNA

Genes: KA_S6_assembly.RAST.CDS.108, KA_S6_assembly.RAST.CDS.108_mRNA, KA_S6_assembly.RAST.CDS.424, KA_S6_assembly.RAST.CDS.1938, KA_S6_assembly.RAST.CDS.3639, KA_S6_assembly.RAST.CDS.3639_mRNA, KA_S6_assembly.RAST.CDS.4218, KA_S6_assembly.RAST.CDS.3802, KA_S6_assembly.RAST.CDS.1886, KA_S6_assembly.RAST.CDS.1886_mRNA, KA_S6_assembly.RAST.CDS.2525, KA_S6_assembly.RAST.CDS.2525_mRNA, KA_S6_assembly.RAST.CDS.2972, KA_S6_assembly.RAST.CDS.2972_mRNA, KA_S6_assembly.RAST.CDS.182, KA_S6_assembly.RAST.CDS.182_mRNA, KA_S6_assembly.RAST.CDS.2408, KA_S6_assembly.RAST.CDS.2408_mRNA, KA_S6_assembly.RAST.CDS.2413, KA_S6_assembly.RAST.CDS.2719, KA_S6_assembly.RAST.CDS.2719_mRNA, KA_S6_assembly.RAST.CDS.4242, KA_S6_assembly.RAST.CDS.4242_mRNA, KA_S6_assembly.RAST.CDS.3940, KA_S6_assembly.RAST.CDS.3940_mRNA, KA_S6_assembly.RAST.CDS.1350, KA_S6_assembly.RAST.CDS.1351, KA_S6_assembly.RAST.CDS.1351_mRNA, KA_S6_assembly.RAST.CDS.1772, KA_S6_assembly.RAST.CDS.1772_mRNA, KA_S6_assembly.RAST.CDS.3731, KA_S6_assembly.RAST.CDS.3731_mRNA, KA_S6_assembly.RAST.CDS.3011, KA_S6_assembly.RAST.CDS.3011_mRNA

Subsystem: Nicotinate and nicotinamide metabolism